One subsystem of kegg_model (ArnaudBelcour/kegg2bipartitegraph), a genome-scale metabolic model of an organism or community that the file does not name: 3 reactions and 3 genes.

1. CMP-N-acetylneuraminate:lactosylceramide
   CMP-N-acetylneuraminate + Lactosylceramide -> CMP + GM3  (cytosol)
   Genes: K03370

2. CMP-N-acetylneuraminate:alpha-N-acetylneuraminyl-2,3-beta-D-
   CMP-N-acetylneuraminate + GM3 -> CMP + GD3  (cytosol)
   Genes: K03371

3. R05947
   CMP-N-acetylneuraminate + GD3 -> CMP + GT3  (cytosol)
   Genes: K03369 or K03371

Genes: K03371, K03369, K03370

Subsystem: Glycosphingolipid biosynthesis, ganglio series, LacCer => GT3